One subsystem of ecYeastGEM_LpH (SysBioChalmers/workshops), a genome-scale metabolic model of Saccharomyces cerevisiae S288C: 186 reactions and 24 genes (part 1 of 2).

1. acetyl-CoA C-acyltransferase (palmitoyl-CoA) (No1)
   3-oxooctadecanoyl-CoA [peroxisome] + coenzyme A [peroxisome] + 1.8769e-05 prot_P27796 [cytoplasm] -> acetyl-CoA [peroxisome] + palmitoyl-CoA [peroxisome]
   Genes: POT1 [YIL160C]

2. acyl-CoA oxidase (hexadecanoyl-CoA) (No1)
   oxygen [peroxisome] + palmitoyl-CoA [peroxisome] + 3.5613e-06 prot_P13711 [cytoplasm] -> hexadec-2-enoyl-CoA [peroxisome] + hydrogen peroxide [peroxisome]
   Genes: POX1 [YGL205W]

3. fatty-acid--CoA ligase (hexadecanoate) (reversible) (No1)
   AMP [peroxisome] + diphosphate [peroxisome] + palmitoyl-CoA [peroxisome] + 0.00079271 prot_P39518 [cytoplasm] -> ATP [peroxisome] + coenzyme A [peroxisome] + palmitate [peroxisome]
   Genes: FAA2 [YER015W]

4. fatty-acid--CoA ligase (hexadecanoate) (No1)
   ATP [peroxisome] + coenzyme A [peroxisome] + palmitate [peroxisome] + 0.0095785 prot_P39518 [cytoplasm] -> AMP [peroxisome] + diphosphate [peroxisome] + palmitoyl-CoA [peroxisome]
   Genes: FAA2 [YER015W]

5. acetyl-CoA C-acyltransferase (tetracosanoyl-CoA) (No1)
   3-oxohexacosanoyl-CoA [peroxisome] + coenzyme A [peroxisome] + 1.8769e-05 prot_P27796 [cytoplasm] -> acetyl-CoA [peroxisome] + tetracosanoyl-CoA [peroxisome]
   Genes: POT1 [YIL160C]

6. acyl-CoA oxidase (tetracosanoyl-CoA) (No1)
   oxygen [peroxisome] + tetracosanoyl-CoA [peroxisome] + 3.2337e-05 prot_P13711 [cytoplasm] -> hydrogen peroxide [peroxisome] + trans-tetracos-2-enoyl-CoA [peroxisome]
   Genes: POX1 [YGL205W]

7. acetyl-CoA C-acyltransferase (myristoyl-CoA) (No1)
   3-oxopalmitoyl-CoA [peroxisome] + coenzyme A [peroxisome] + 1.8769e-05 prot_P27796 [cytoplasm] -> acetyl-CoA [peroxisome] + myristoyl-CoA [peroxisome]
   Genes: POT1 [YIL160C]

8. acyl-CoA oxidase (tetradecanoyl-CoA) (No1)
   myristoyl-CoA [peroxisome] + oxygen [peroxisome] + 3.2337e-05 prot_P13711 [cytoplasm] -> hydrogen peroxide [peroxisome] + trans-tetradec-2-enoyl-CoA [peroxisome]
   Genes: POX1 [YGL205W]

9. fatty-acid--CoA ligase (tetradecanoate) (reversible) (No1)
   AMP [peroxisome] + diphosphate [peroxisome] + myristoyl-CoA [peroxisome] + 0.00079271 prot_P39518 [cytoplasm] -> ATP [peroxisome] + coenzyme A [peroxisome] + myristate [peroxisome]
   Genes: FAA2 [YER015W]

10. fatty-acid--CoA ligase (tetradecanoate) (No1)
   ATP [peroxisome] + coenzyme A [peroxisome] + myristate [peroxisome] + 0.0095785 prot_P39518 [cytoplasm] -> AMP [peroxisome] + diphosphate [peroxisome] + myristoyl-CoA [peroxisome]
   Genes: FAA2 [YER015W]

11. acetyl-CoA C-acyltransferase (lauroyl-CoA) (No1)
   3-oxotetradecanoyl-CoA [peroxisome] + coenzyme A [peroxisome] + 1.8769e-05 prot_P27796 [cytoplasm] -> acetyl-CoA [peroxisome] + lauroyl-CoA [peroxisome]
   Genes: POT1 [YIL160C]

12. acyl-CoA oxidase (dodecanoyl-CoA) (No1)
   lauroyl-CoA [peroxisome] + oxygen [peroxisome] + 3.2337e-05 prot_P13711 [cytoplasm] -> hydrogen peroxide [peroxisome] + trans-dodec-2-enoyl-CoA [peroxisome]
   Genes: POX1 [YGL205W]

13. fatty-acid--CoA ligase (dodecanoate) (reversible) (No1)
   AMP [peroxisome] + diphosphate [peroxisome] + lauroyl-CoA [peroxisome] + 0.00079271 prot_P39518 [cytoplasm] -> ATP [peroxisome] + coenzyme A [peroxisome] + laurate [peroxisome]
   Genes: FAA2 [YER015W]

14. fatty-acid--CoA ligase (dodecanoate) (No1)
   ATP [peroxisome] + coenzyme A [peroxisome] + laurate [peroxisome] + 0.0095785 prot_P39518 [cytoplasm] -> AMP [peroxisome] + diphosphate [peroxisome] + lauroyl-CoA [peroxisome]
   Genes: FAA2 [YER015W]

15. acetyl-CoA C-acyltransferase (octanoyl-CoA) (No1)
   3-oxodecanoyl-CoA [peroxisome] + coenzyme A [peroxisome] + 1.8769e-05 prot_P27796 [cytoplasm] -> acetyl-CoA [peroxisome] + octanoyl-CoA [peroxisome]
   Genes: POT1 [YIL160C]

16. acyl-CoA oxidase (octanoyl-CoA) (No1)
   octanoyl-CoA [peroxisome] + oxygen [peroxisome] + 8.0051e-05 prot_P13711 [cytoplasm] -> hydrogen peroxide [peroxisome] + trans-oct-2-enoyl-CoA [peroxisome]
   Genes: POX1 [YGL205W]

17. fatty-acid--CoA ligase (octanoate) (reversible) (No1)
   AMP [peroxisome] + diphosphate [peroxisome] + octanoyl-CoA [peroxisome] + 0.00079271 prot_P39518 [cytoplasm] -> ATP [peroxisome] + coenzyme A [peroxisome] + octanoate [peroxisome]
   Genes: FAA2 [YER015W]

18. fatty-acid--CoA ligase (octanoate) (No1)
   ATP [peroxisome] + coenzyme A [peroxisome] + octanoate [peroxisome] + 0.0095785 prot_P39518 [cytoplasm] -> AMP [peroxisome] + diphosphate [peroxisome] + octanoyl-CoA [peroxisome]
   Genes: FAA2 [YER015W]

19. acetyl-CoA C-acyltransferase (decanoyl-CoA) (No1)
   3-oxolauroyl-CoA [peroxisome] + coenzyme A [peroxisome] + 1.8769e-05 prot_P27796 [cytoplasm] -> acetyl-CoA [peroxisome] + decanoyl-CoA [peroxisome]
   Genes: POT1 [YIL160C]

20. acyl-CoA oxidase (decanoyl-CoA) (No1)
   decanoyl-CoA [peroxisome] + oxygen [peroxisome] + 0.00018155 prot_P13711 [cytoplasm] -> hydrogen peroxide [peroxisome] + trans-dec-2-enoyl-CoA [peroxisome]
   Genes: POX1 [YGL205W]

21. fatty-acid--CoA ligase (decanoate) (reversible) (No1)
   AMP [peroxisome] + decanoyl-CoA [peroxisome] + diphosphate [peroxisome] + 0.00079271 prot_P39518 [cytoplasm] -> ATP [peroxisome] + coenzyme A [peroxisome] + decanoate [peroxisome]
   Genes: FAA2 [YER015W]

22. fatty-acid--CoA ligase (decanoate) (No1)
   ATP [peroxisome] + coenzyme A [peroxisome] + decanoate [peroxisome] + 0.0095785 prot_P39518 [cytoplasm] -> AMP [peroxisome] + decanoyl-CoA [peroxisome] + diphosphate [peroxisome]
   Genes: FAA2 [YER015W]

23. acyl-CoA oxidase (hexacosanoyl-CoA) (No1)
   hexacosanoyl-CoA [peroxisome] + oxygen [peroxisome] + 3.2337e-05 prot_P13711 [cytoplasm] -> hydrogen peroxide [peroxisome] + trans-hexacos-2-enoyl-CoA [peroxisome]
   Genes: POX1 [YGL205W]

24. enoyl-ACP reductase (butanoyl-ACP) (No1)
   H+ [mitochondrion] + NADPH [mitochondrion] + trans-but-2-enoyl-ACP [mitochondrion] + 0.0064599 prot_P38071 [cytoplasm] -> NADP(+) [mitochondrion] + butanoyl-ACP [mitochondrion]
   Genes: ETR1 [YBR026C]

25. B-ketoacyl-ACP synthase (3-oxo-hexanoyl-ACP) (No1)
   carboxyacetyl-ACP [mitochondrion] + H+ [mitochondrion] + butanoyl-ACP [mitochondrion] + 5.0413e-07 prot_P32463 [cytoplasm] + 5.0413e-07 prot_P39525 [cytoplasm] -> carbon dioxide [mitochondrion] + ACP1 [mitochondrion] + 3-oxo-hexanoyl-ACP [mitochondrion]
   Genes: CEM1 [YER061C] and ACP1 [YKL192C]

26. malonyl-CoA-ACP transacylase (No1)
   malonyl-CoA [mitochondrion] + ACP1 [mitochondrion] + 2.7778e-06 prot_P32463 [cytoplasm] + 2.7778e-06 prot_Q12283 [cytoplasm] -> carboxyacetyl-ACP [mitochondrion] + coenzyme A [mitochondrion]
   Genes: ACP1 [YKL192C] and MCT1 [YOR221C]

27. B-ketoacyl-ACP synthase (acetoacetyl-ACP) (No1)
   acetyl-ACP [mitochondrion] + carboxyacetyl-ACP [mitochondrion] + H+ [mitochondrion] + 5.0413e-07 prot_P32463 [cytoplasm] + 5.0413e-07 prot_P39525 [cytoplasm] -> carbon dioxide [mitochondrion] + ACP1 [mitochondrion] + acetoacetyl-ACP [mitochondrion]
   Genes: CEM1 [YER061C] and ACP1 [YKL192C]

28. 3-oxoacyl-ACP reductase (3-hydroxybutanoyl-ACP) (No1)
   H+ [mitochondrion] + NADPH [mitochondrion] + acetoacetyl-ACP [mitochondrion] + 2.3641e-06 prot_P35731 [cytoplasm] -> NADP(+) [mitochondrion] + 3-hydroxybutanoyl-ACP [mitochondrion]
   Genes: OAR1 [YKL055C]

29. B-ketoacyl-ACP synthase (3-oxo-octanoyl-ACP) (No1)
   carboxyacetyl-ACP [mitochondrion] + H+ [mitochondrion] + hexanoyl-ACP [mitochondrion] + 5.0413e-07 prot_P32463 [cytoplasm] + 5.0413e-07 prot_P39525 [cytoplasm] -> carbon dioxide [mitochondrion] + ACP1 [mitochondrion] + 3-oxo-octanoyl-ACP [mitochondrion]
   Genes: CEM1 [YER061C] and ACP1 [YKL192C]

30. 3-oxoacyl-ACP reductase (3-hydroxyoctanoyl-ACP) (No1)
   H+ [mitochondrion] + NADPH [mitochondrion] + 3-oxo-octanoyl-ACP [mitochondrion] + 2.3641e-06 prot_P35731 [cytoplasm] -> NADP(+) [mitochondrion] + 3-hydroxyoctanoyl-ACP [mitochondrion]
   Genes: OAR1 [YKL055C]

31. malonyl-CoA-ACP transacylase (reversible) (No1)
   carboxyacetyl-ACP [mitochondrion] + coenzyme A [mitochondrion] + 0.00023148 prot_P32463 [cytoplasm] + 0.00023148 prot_Q12283 [cytoplasm] -> malonyl-CoA [mitochondrion] + ACP1 [mitochondrion]
   Genes: ACP1 [YKL192C] and MCT1 [YOR221C]

32. 3-oxoacyl-ACP reductase (3-hydroxyhexanoyl-ACP) (No1)
   H+ [mitochondrion] + NADPH [mitochondrion] + 3-oxo-hexanoyl-ACP [mitochondrion] + 2.3641e-06 prot_P35731 [cytoplasm] -> NADP(+) [mitochondrion] + 3-hydroxyhexanoyl-ACP [mitochondrion]
   Genes: OAR1 [YKL055C]

33. enoyl-ACP reductase (hexanoyl-ACP) (No1)
   H+ [mitochondrion] + NADPH [mitochondrion] + trans-hex-2-enoyl-ACP [mitochondrion] + 0.0064599 prot_P38071 [cytoplasm] -> NADP(+) [mitochondrion] + hexanoyl-ACP [mitochondrion]
   Genes: ETR1 [YBR026C]

34. enoyl-ACP reductase (octanoyl-ACP) (No1)
   H+ [mitochondrion] + NADPH [mitochondrion] + trans-oct-2-enoyl-ACP [mitochondrion] + 0.0064599 prot_P38071 [cytoplasm] -> NADP(+) [mitochondrion] + octanoyl-ACP [mitochondrion]
   Genes: ETR1 [YBR026C]

35. acetyl-CoA C-acyltransferase (acetyl-CoA) (No1)
   coenzyme A [peroxisome] + acetoacetyl-CoA [peroxisome] + 1.8769e-05 prot_P27796 [cytoplasm] -> 2 acetyl-CoA [peroxisome]
   Genes: POT1 [YIL160C]

36. acetyl-CoA C-acyltransferase (butanoyl-CoA) (No1)
   coenzyme A [peroxisome] + 3-oxohexanoyl-CoA [peroxisome] + 1.8769e-05 prot_P27796 [cytoplasm] -> acetyl-CoA [peroxisome] + butanoyl-CoA [peroxisome]
   Genes: POT1 [YIL160C]

37. acyl-CoA oxidase (butanoyl-CoA) (No1)
   oxygen [peroxisome] + butanoyl-CoA [peroxisome] + 3.2337e-05 prot_P13711 [cytoplasm] -> hydrogen peroxide [peroxisome] + but-2-enoyl-CoA [peroxisome]
   Genes: POX1 [YGL205W]

38. acetyl-CoA C-acyltransferase (hexanoyl-CoA) (No1)
   coenzyme A [peroxisome] + 3-oxooctanoyl-CoA [peroxisome] + 1.8769e-05 prot_P27796 [cytoplasm] -> acetyl-CoA [peroxisome] + hexanoyl-CoA [peroxisome]
   Genes: POT1 [YIL160C]

39. acyl-CoA oxidase (hexanoyl-CoA) (No1)
   oxygen [peroxisome] + hexanoyl-CoA [peroxisome] + 3.2337e-05 prot_P13711 [cytoplasm] -> hydrogen peroxide [peroxisome] + trans-hex-2-enoyl-CoA [peroxisome]
   Genes: POX1 [YGL205W]

40. acetyl-CoA C-acyltransferase (stearoyl-CoA) (No1)
   coenzyme A [peroxisome] + 3-oxoicosanoyl-CoA [peroxisome] + 1.8769e-05 prot_P27796 [cytoplasm] -> acetyl-CoA [peroxisome] + stearoyl-CoA [peroxisome]
   Genes: POT1 [YIL160C]

41. acyl-CoA oxidase (octadecanoyl-CoA) (No1)
   oxygen [peroxisome] + stearoyl-CoA [peroxisome] + 3.2337e-05 prot_P13711 [cytoplasm] -> hydrogen peroxide [peroxisome] + trans-octadec-2-enoyl-CoA [peroxisome]
   Genes: POX1 [YGL205W]

42. fatty-acid--CoA ligase (octadecanoate), peroxisome (reversible) (No1)
   AMP [peroxisome] + diphosphate [peroxisome] + stearoyl-CoA [peroxisome] + 0.00079271 prot_P39518 [cytoplasm] -> ATP [peroxisome] + coenzyme A [peroxisome] + stearate [peroxisome]
   Genes: FAA2 [YER015W]

43. fatty-acid--CoA ligase (octadecanoate), peroxisome (No1)
   ATP [peroxisome] + coenzyme A [peroxisome] + stearate [peroxisome] + 0.0095785 prot_P39518 [cytoplasm] -> AMP [peroxisome] + diphosphate [peroxisome] + stearoyl-CoA [peroxisome]
   Genes: FAA2 [YER015W]

44. acetyl-CoA C-acyltransferase (icosanoyl-CoA) (No1)
   coenzyme A [peroxisome] + 3-oxodocosanoyl-CoA [peroxisome] + 1.8769e-05 prot_P27796 [cytoplasm] -> acetyl-CoA [peroxisome] + icosanoyl-CoA [peroxisome]
   Genes: POT1 [YIL160C]

45. acyl-CoA oxidase (icosanoyl-CoA) (No1)
   oxygen [peroxisome] + icosanoyl-CoA [peroxisome] + 3.2337e-05 prot_P13711 [cytoplasm] -> hydrogen peroxide [peroxisome] + trans-icos-2-enoyl-CoA [peroxisome]
   Genes: POX1 [YGL205W]

46. acetyl-CoA C-acyltransferase (docosanoyl-CoA) (No1)
   coenzyme A [peroxisome] + 3-oxotetracosanoyl-CoA [peroxisome] + 1.8769e-05 prot_P27796 [cytoplasm] -> acetyl-CoA [peroxisome] + docosanoyl-CoA [peroxisome]
   Genes: POT1 [YIL160C]

47. acyl-CoA oxidase (docosanoyl-CoA) (No1)
   oxygen [peroxisome] + docosanoyl-CoA [peroxisome] + 3.2337e-05 prot_P13711 [cytoplasm] -> hydrogen peroxide [peroxisome] + trans-docos-2-enoyl-CoA [peroxisome]
   Genes: POX1 [YGL205W]

48. acetyl-CoA C-acyltransferase (cis-tetradec-7-enoyl-CoA) (No1)
   coenzyme A [peroxisome] + 3-oxo-cis-hexadec-9-enoyl-CoA [peroxisome] + 1.8769e-05 prot_P27796 [cytoplasm] -> acetyl-CoA [peroxisome] + cis-tetradec-7-enoyl-CoA [peroxisome]
   Genes: POT1 [YIL160C]

49. acyl-CoA oxidase (cis-tetradec-7-enoyl-CoA) (No1)
   oxygen [peroxisome] + cis-tetradec-7-enoyl-CoA [peroxisome] + 3.2337e-05 prot_P13711 [cytoplasm] -> hydrogen peroxide [peroxisome] + trans-2,cis-7-tetradecadienoyl-CoA [peroxisome]
   Genes: POX1 [YGL205W]

50. acetyl-CoA C-acyltransferase (cis-dodec-5-enoyl-CoA) (No1)
   coenzyme A [peroxisome] + 3-oxo-cis-tetradec-7-enoyl-CoA [peroxisome] + 1.8769e-05 prot_P27796 [cytoplasm] -> acetyl-CoA [peroxisome] + cis-dodec-5-enoyl-CoA [peroxisome]
   Genes: POT1 [YIL160C]

51. acyl-CoA oxidase (cis-dodec-5-enoyl-CoA) (No1)
   oxygen [peroxisome] + cis-dodec-5-enoyl-CoA [peroxisome] + 3.2337e-05 prot_P13711 [cytoplasm] -> hydrogen peroxide [peroxisome] + trans-2,cis-5-dodecadienoyl-CoA [peroxisome]
   Genes: POX1 [YGL205W]

52. acetyl-CoA C-acyltransferase (cis-dec-3-enoyl-CoA) (No1)
   coenzyme A [peroxisome] + 3-oxo-cis-dodec-5-enoyl-CoA [peroxisome] + 1.8769e-05 prot_P27796 [cytoplasm] -> acetyl-CoA [peroxisome] + cis-dec-3-enoyl-CoA [peroxisome]
   Genes: POT1 [YIL160C]

53. acetyl-CoA C-acyltransferase (cis-hexadec-7-enoyl-CoA) (No1)
   coenzyme A [peroxisome] + 3-oxo-cis-octadec-9-enoyl-CoA [peroxisome] + 1.8769e-05 prot_P27796 [cytoplasm] -> acetyl-CoA [peroxisome] + cis-hexadec-7-enoyl-CoA [peroxisome]
   Genes: POT1 [YIL160C]

54. acyl-CoA oxidase (cis-hexadec-7-enoyl-CoA) (No1)
   oxygen [peroxisome] + cis-hexadec-7-enoyl-CoA [peroxisome] + 3.2337e-05 prot_P13711 [cytoplasm] -> hydrogen peroxide [peroxisome] + trans-2,cis-7-hexadecadienoyl-CoA [peroxisome]
   Genes: POX1 [YGL205W]

55. acetyl-CoA C-acyltransferase (cis-tetradec-5-enoyl-CoA) (No1)
   coenzyme A [peroxisome] + 3-oxo-cis-hexadec-7-enoyl-CoA [peroxisome] + 1.8769e-05 prot_P27796 [cytoplasm] -> acetyl-CoA [peroxisome] + cis-tetradec-5-enoyl-CoA [peroxisome]
   Genes: POT1 [YIL160C]

56. acyl-CoA oxidase (cis-tetradec-5-enoyl-CoA) (No1)
   oxygen [peroxisome] + cis-tetradec-5-enoyl-CoA [peroxisome] + 3.2337e-05 prot_P13711 [cytoplasm] -> hydrogen peroxide [peroxisome] + trans-2,cis-5-tetradecadienoyl-CoA [peroxisome]
   Genes: POX1 [YGL205W]

57. acetyl-CoA C-acyltransferase (cis-dodec-3-enoyl-CoA) (No1)
   coenzyme A [peroxisome] + 3-oxo-cis-tetradec-5-enoyl-CoA [peroxisome] + 1.8769e-05 prot_P27796 [cytoplasm] -> acetyl-CoA [peroxisome] + cis-dodec-3-enoyl-CoA [peroxisome]
   Genes: POT1 [YIL160C]

58. acetyl-CoA C-acetyltransferase (No1)
   2 acetyl-CoA + 3.0864e-07 prot_P41338 -> acetoacetyl-CoA + coenzyme A  (cytoplasm)
   Genes: ERG10 [YPL028W]

59. acetyl-CoA C-acetyltransferase (reversible) (No1)
   acetoacetyl-CoA + coenzyme A + 5.5556e-11 prot_P41338 -> 2 acetyl-CoA  (cytoplasm)
   Genes: ERG10 [YPL028W]

60. acetyl-CoA carboxylase, reaction (No1)
   acetyl-CoA + ATP + bicarbonate + 0.00022584 prot_P48445 + 8.5022e-06 prot_Q00955 -> ADP + H+ + malonyl-CoA + phosphate  (cytoplasm)
   Genes: BPL1 [YDL141W] and ACC1 [YNR016C]

61. fatty-acyl-CoA synthase (n-C16:0CoA) (No1)
   acetyl-CoA + 21 H+ + 7 malonyl-CoA + 14 NADPH + 0.00017854 prot_P07149 + 0.00017854 prot_P19097 -> 7 carbon dioxide + 7 coenzyme A + 7 H2O + 14 NADP(+) + palmitoyl-CoA  (cytoplasm)
   Genes: FAS1 [YKL182W] and FAS2 [YPL231W]

62. fatty-acyl-CoA synthase (n-C18:0CoA) (No1)
   acetyl-CoA + 24 H+ + 8 malonyl-CoA + 16 NADPH + 0.000204045 prot_P07149 + 0.000204045 prot_P19097 -> 8 carbon dioxide + 8 coenzyme A + 8 H2O + 16 NADP(+) + stearoyl-CoA  (cytoplasm)
   Genes: FAS1 [YKL182W] and FAS2 [YPL231W]

63. acetyl-CoA C-acetyltransferase (No1)
   2 acetyl-CoA [mitochondrion] + 3.0864e-07 prot_P41338 [cytoplasm] -> acetoacetyl-CoA [mitochondrion] + coenzyme A [mitochondrion]
   Genes: ERG10 [YPL028W]

64. acetyl-CoA C-acetyltransferase (reversible) (No1)
   acetoacetyl-CoA [mitochondrion] + coenzyme A [mitochondrion] + 5.5556e-11 prot_P41338 [cytoplasm] -> 2 acetyl-CoA [mitochondrion]
   Genes: ERG10 [YPL028W]

65. acetyl-Coa carboxylase (No1)
   acetyl-CoA [mitochondrion] + ATP [mitochondrion] + bicarbonate [mitochondrion] + 2.354e-05 prot_P32874 [cytoplasm] -> ADP [mitochondrion] + H+ [mitochondrion] + malonyl-CoA [mitochondrion] + phosphate [mitochondrion]
   Genes: HFA1 [YMR207C]

66. elongase I (3-oxotetradecanoyl-CoA) (No1)
   lauroyl-CoA [endoplasmic reticulum membrane] + malonyl-CoA [endoplasmic reticulum membrane] + H+ [endoplasmic reticulum membrane] + 0.00010288 prot_P39540 [cytoplasm] -> carbon dioxide [endoplasmic reticulum membrane] + coenzyme A [endoplasmic reticulum membrane] + 3-oxotetradecanoyl-CoA [endoplasmic reticulum membrane]
   Genes: ELO1 [YJL196C]

67. B-ketoacyl-CoA reductase ((S)-3-hydroxytetradecanoyl-CoA) (No1)
   H+ [endoplasmic reticulum membrane] + 3-oxotetradecanoyl-CoA [endoplasmic reticulum membrane] + NADPH [endoplasmic reticulum membrane] + 2.3641e-06 prot_P38286 [cytoplasm] -> NADP(+) [endoplasmic reticulum membrane] + (S)-3-hydroxytetradecanoyl-CoA [endoplasmic reticulum membrane]
   Genes: IFA38 [YBR159W]

68. B-hydroxyacyl-CoA dehydratase (trans-tetradec-2-enoyl-CoA) (No1)
   (S)-3-hydroxytetradecanoyl-CoA [endoplasmic reticulum membrane] + 2.9551e-10 prot_P40857 [cytoplasm] -> H2O [endoplasmic reticulum membrane] + trans-tetradec-2-enoyl-CoA [endoplasmic reticulum membrane]
   Genes: PHS1 [YJL097W]

69. trans-2-enoyl-CoA reductase (n-C14:0CoA) (No1)
   H+ [endoplasmic reticulum membrane] + NADPH [endoplasmic reticulum membrane] + trans-tetradec-2-enoyl-CoA [endoplasmic reticulum membrane] + 0.0064599 prot_Q99190 [cytoplasm] -> myristoyl-CoA [endoplasmic reticulum membrane] + NADP(+) [endoplasmic reticulum membrane]
   Genes: TSC13 [YDL015C]

70. elongase I (3-oxopalmitoyl-CoA) (No1)
   malonyl-CoA [endoplasmic reticulum membrane] + H+ [endoplasmic reticulum membrane] + myristoyl-CoA [endoplasmic reticulum membrane] + 2.0129e-05 prot_P39540 [cytoplasm] -> carbon dioxide [endoplasmic reticulum membrane] + coenzyme A [endoplasmic reticulum membrane] + 3-oxopalmitoyl-CoA [endoplasmic reticulum membrane]
   Genes: ELO1 [YJL196C]

71. B-ketoacyl-CoA reductase ((S)-3-hydroxypalmitoyl-CoA) (No1)
   H+ [endoplasmic reticulum membrane] + 3-oxopalmitoyl-CoA [endoplasmic reticulum membrane] + NADPH [endoplasmic reticulum membrane] + 2.3641e-06 prot_P38286 [cytoplasm] -> NADP(+) [endoplasmic reticulum membrane] + (S)-3-hydroxypalmitoyl-CoA [endoplasmic reticulum membrane]
   Genes: IFA38 [YBR159W]

72. B-hydroxyacyl-CoA dehydratase (trans-hexadec-2-enoyl-CoA) (No1)
   (S)-3-hydroxypalmitoyl-CoA [endoplasmic reticulum membrane] + 2.9551e-10 prot_P40857 [cytoplasm] -> H2O [endoplasmic reticulum membrane] + trans-hexadec-2-enoyl-CoA [endoplasmic reticulum membrane]
   Genes: PHS1 [YJL097W]

73. trans-2-enoyl-CoA reductase (n-C16:0CoA) (No1)
   H+ [endoplasmic reticulum membrane] + NADPH [endoplasmic reticulum membrane] + trans-hexadec-2-enoyl-CoA [endoplasmic reticulum membrane] + 0.0064599 prot_Q99190 [cytoplasm] -> palmitoyl-CoA [endoplasmic reticulum membrane] + NADP(+) [endoplasmic reticulum membrane]
   Genes: TSC13 [YDL015C]

74. elongase II (3-oxooctadecanoyl-CoA) (No1)
   malonyl-CoA [endoplasmic reticulum membrane] + H+ [endoplasmic reticulum membrane] + palmitoyl-CoA [endoplasmic reticulum membrane] + 0.00010288 prot_P25358 [cytoplasm] -> carbon dioxide [endoplasmic reticulum membrane] + coenzyme A [endoplasmic reticulum membrane] + 3-oxooctadecanoyl-CoA [endoplasmic reticulum membrane]
   Genes: ELO2 [YCR034W]

75. B-ketoacyl-CoA reductase (3-hydroxyoctadecanoyl-CoA) (No1)
   H+ [endoplasmic reticulum membrane] + 3-oxooctadecanoyl-CoA [endoplasmic reticulum membrane] + NADPH [endoplasmic reticulum membrane] + 2.3641e-06 prot_P38286 [cytoplasm] -> NADP(+) [endoplasmic reticulum membrane] + 3-hydroxyoctadecanoyl-CoA [endoplasmic reticulum membrane]
   Genes: IFA38 [YBR159W]

76. B-hydroxyacyl-CoA dehydratase (trans-octadec-2-enoyl-CoA) (No1)
   3-hydroxyoctadecanoyl-CoA [endoplasmic reticulum membrane] + 2.9551e-10 prot_P40857 [cytoplasm] -> H2O [endoplasmic reticulum membrane] + trans-octadec-2-enoyl-CoA [endoplasmic reticulum membrane]
   Genes: PHS1 [YJL097W]

77. trans-2-enoyl-CoA reductase (n-C18:0CoA) (No1)
   H+ [endoplasmic reticulum membrane] + NADPH [endoplasmic reticulum membrane] + trans-octadec-2-enoyl-CoA [endoplasmic reticulum membrane] + 0.0064599 prot_Q99190 [cytoplasm] -> stearoyl-CoA [endoplasmic reticulum membrane] + NADP(+) [endoplasmic reticulum membrane]
   Genes: TSC13 [YDL015C]

78. elongase II or III (3-oxoicosanoyl-CoA) (arm)
   malonyl-CoA + H+ + stearoyl-CoA -> pmet_r_2157  (endoplasmic reticulum membrane)
   Genes: ELO2 [YCR034W] or ELO3 [YLR372W]

79. elongase II or III (3-oxoicosanoyl-CoA) (No1)
   0.00010288 prot_P25358 [cytoplasm] + pmet_r_2157 [endoplasmic reticulum membrane] -> carbon dioxide [endoplasmic reticulum membrane] + coenzyme A [endoplasmic reticulum membrane] + 3-oxoicosanoyl-CoA [endoplasmic reticulum membrane]
   Genes: ELO2 [YCR034W]

80. B-ketoacyl-CoA reductase (3-hydroxyicosanoyl-CoA) (No1)
   H+ [endoplasmic reticulum membrane] + 3-oxoicosanoyl-CoA [endoplasmic reticulum membrane] + NADPH [endoplasmic reticulum membrane] + 2.3641e-06 prot_P38286 [cytoplasm] -> NADP(+) [endoplasmic reticulum membrane] + 3-hydroxyicosanoyl-CoA [endoplasmic reticulum membrane]
   Genes: IFA38 [YBR159W]

81. B-hydroxyacyl-CoA dehydratase (trans-icos-2-enoyl-CoA) (No1)
   3-hydroxyicosanoyl-CoA [endoplasmic reticulum membrane] + 2.9551e-10 prot_P40857 [cytoplasm] -> H2O [endoplasmic reticulum membrane] + trans-icos-2-enoyl-CoA [endoplasmic reticulum membrane]
   Genes: PHS1 [YJL097W]

82. trans-2-enoyl-CoA reductase (n-C20:0CoA) (No1)
   H+ [endoplasmic reticulum membrane] + NADPH [endoplasmic reticulum membrane] + trans-icos-2-enoyl-CoA [endoplasmic reticulum membrane] + 0.0064599 prot_Q99190 [cytoplasm] -> icosanoyl-CoA [endoplasmic reticulum membrane] + NADP(+) [endoplasmic reticulum membrane]
   Genes: TSC13 [YDL015C]

83. elongase II or III (3-oxodocosanoyl-CoA) (arm)
   malonyl-CoA + H+ + icosanoyl-CoA -> pmet_r_2158  (endoplasmic reticulum membrane)
   Genes: ELO2 [YCR034W] or ELO3 [YLR372W]

84. elongase II or III (3-oxodocosanoyl-CoA) (No1)
   0.00010288 prot_P25358 [cytoplasm] + pmet_r_2158 [endoplasmic reticulum membrane] -> carbon dioxide [endoplasmic reticulum membrane] + coenzyme A [endoplasmic reticulum membrane] + 3-oxodocosanoyl-CoA [endoplasmic reticulum membrane]
   Genes: ELO2 [YCR034W]

85. B-ketoacyl-CoA reductase (3-hydroxydocosanoyl-CoA) (No1)
   H+ [endoplasmic reticulum membrane] + 3-oxodocosanoyl-CoA [endoplasmic reticulum membrane] + NADPH [endoplasmic reticulum membrane] + 2.3641e-06 prot_P38286 [cytoplasm] -> NADP(+) [endoplasmic reticulum membrane] + 3-hydroxydocosanoyl-CoA [endoplasmic reticulum membrane]
   Genes: IFA38 [YBR159W]

86. B-hydroxyacyl-CoA dehydratase (trans-docos-2-enoyl-CoA) (No1)
   3-hydroxydocosanoyl-CoA [endoplasmic reticulum membrane] + 2.9551e-10 prot_P40857 [cytoplasm] -> H2O [endoplasmic reticulum membrane] + trans-docos-2-enoyl-CoA [endoplasmic reticulum membrane]
   Genes: PHS1 [YJL097W]

87. trans-2-enoyl-CoA reductase (n-C22:0CoA) (No1)
   H+ [endoplasmic reticulum membrane] + NADPH [endoplasmic reticulum membrane] + trans-docos-2-enoyl-CoA [endoplasmic reticulum membrane] + 0.0064599 prot_Q99190 [cytoplasm] -> docosanoyl-CoA [endoplasmic reticulum membrane] + NADP(+) [endoplasmic reticulum membrane]
   Genes: TSC13 [YDL015C]

88. elongase II or III (3-oxotetracosanoyl-CoA) (arm)
   malonyl-CoA + H+ + docosanoyl-CoA -> pmet_r_2159  (endoplasmic reticulum membrane)
   Genes: ELO2 [YCR034W] or ELO3 [YLR372W]

89. elongase II or III (3-oxotetracosanoyl-CoA) (No1)
   0.00010288 prot_P25358 [cytoplasm] + pmet_r_2159 [endoplasmic reticulum membrane] -> carbon dioxide [endoplasmic reticulum membrane] + coenzyme A [endoplasmic reticulum membrane] + 3-oxotetracosanoyl-CoA [endoplasmic reticulum membrane]
   Genes: ELO2 [YCR034W]

90. B-ketoacyl-CoA reductase (3-hydroxytetracosanoyl-CoA) (No1)
   H+ [endoplasmic reticulum membrane] + 3-oxotetracosanoyl-CoA [endoplasmic reticulum membrane] + NADPH [endoplasmic reticulum membrane] + 2.3641e-06 prot_P38286 [cytoplasm] -> NADP(+) [endoplasmic reticulum membrane] + 3-hydroxytetracosanoyl-CoA [endoplasmic reticulum membrane]
   Genes: IFA38 [YBR159W]

91. B-hydroxyacyl-CoA dehydratase (trans-tetracos-2-enoyl-CoA) (No1)
   3-hydroxytetracosanoyl-CoA [endoplasmic reticulum membrane] + 2.9551e-10 prot_P40857 [cytoplasm] -> H2O [endoplasmic reticulum membrane] + trans-tetracos-2-enoyl-CoA [endoplasmic reticulum membrane]
   Genes: PHS1 [YJL097W]

92. trans-2-enoyl-CoA reductase (n-C24:0CoA) (No1)
   H+ [endoplasmic reticulum membrane] + NADPH [endoplasmic reticulum membrane] + trans-tetracos-2-enoyl-CoA [endoplasmic reticulum membrane] + 0.0064599 prot_Q99190 [cytoplasm] -> tetracosanoyl-CoA [endoplasmic reticulum membrane] + NADP(+) [endoplasmic reticulum membrane]
   Genes: TSC13 [YDL015C]

93. elongase III (3-oxohexacosanoyl-CoA) (No1)
   malonyl-CoA [endoplasmic reticulum membrane] + H+ [endoplasmic reticulum membrane] + tetracosanoyl-CoA [endoplasmic reticulum membrane] + 0.00010288 prot_P40319 [cytoplasm] -> carbon dioxide [endoplasmic reticulum membrane] + coenzyme A [endoplasmic reticulum membrane] + 3-oxohexacosanoyl-CoA [endoplasmic reticulum membrane]
   Genes: ELO3 [YLR372W]

94. B-ketoacyl-CoA reductase ((S)-3-hydroxyhexacosanoyl-CoA) (No1)
   H+ [endoplasmic reticulum membrane] + 3-oxohexacosanoyl-CoA [endoplasmic reticulum membrane] + NADPH [endoplasmic reticulum membrane] + 2.3641e-06 prot_P38286 [cytoplasm] -> NADP(+) [endoplasmic reticulum membrane] + (S)-3-hydroxyhexacosanoyl-CoA [endoplasmic reticulum membrane]
   Genes: IFA38 [YBR159W]

Subsystem: Fatty acid metabolism